AGORA2 Helicobacter pylori Hp P 74: ROS detoxification
Organism: Helicobacter pylori Hp P 74
3 reactions and 8 genes.
Reactions are grouped by the subsystem they have in other AGORA2 strains.

1. Superoxide Dismutase (SPODM), EC 1.15.1.1
   2 H+ + 2 superoxide → Hydrogen peroxide + O2  (cytoplasm)
   Genes: AYS53_RS03100 or WP_000494609.1
   KEGG R00275; MetaNetX MNXR104498

2. hydrogen peroxide reductase (thioredoxin) (THIORDXi), EC 1.11.1.7
   Hydrogen peroxide + Reduced thioredoxin → 2 H2O + Oxidized thioredoxin  (cytoplasm)
   Genes: AYS53_RS00255 or AYS53_RS06930
   MetaNetX MNXR84323

3. Hydrogen-Peroxide:Hydrogen-Peroxide Oxidoreductase Ec:1.11.1.6 (r0010)
   2 Hydrogen peroxide → 2 H2O + O2  (cytoplasm)
   Genes: WP_000719530.1 or AYS53_RS07180 or WP_000247355.1 or AYS53_RS05420 or WP_000719530.1 or AYS53_RS07180 or WP_000247355.1 or AYS53_RS05420
   MetaNetX MNXR1045

Genes: AYS53_RS03100, WP_000494609.1, AYS53_RS00255, AYS53_RS06930, WP_000719530.1, AYS53_RS07180, WP_000247355.1, AYS53_RS05420